# Microbial metabolism in diverse environments - Pseudoxanthomonas japonensis (part 2 of 2)
KEGG pathway pjp01120
Organism: Pseudoxanthomonas japonensis (Prokaryotes > Bacteria > other Gammaproteobacteria > Pseudoxanthomonas)
Genes are placed on KEGG's reference pathway by orthology. The organism may not use every step.
Only part of this genome's gene assignments is listed here.

Further reactions
Succinate semialdehyde <=> Succinate. Succinate semialdehyde + NAD+ + H2O <=> Succinate + NADH + H+ (R00713, EC 1.2.1.16). Catalysed by succinate-semialdehyde dehydrogenase / glutarate-semialdehyde dehydrogenase: LAG73_10795.
Succinate semialdehyde <=> Succinate. Succinate semialdehyde + NADP+ + H2O <=> Succinate + NADPH + H+ (R00714, EC 1.2.1.16, 1.2.1.79). Catalysed by succinate-semialdehyde dehydrogenase / glutarate-semialdehyde dehydrogenase: LAG73_10795.
Oxaloacetate <=> Phosphoenolpyruvate. GTP + Oxaloacetate <=> GDP + Phosphoenolpyruvate + CO2 (R00431, EC 4.1.1.32). Catalysed by phosphoenolpyruvate carboxykinase (GTP): LAG73_02455.
Oxaloacetate <=> Phosphoenolpyruvate. ITP + Oxaloacetate <=> IDP + Phosphoenolpyruvate + CO2 (R00726, EC 4.1.1.32). Catalysed by phosphoenolpyruvate carboxykinase (GTP): LAG73_02455.
L-Glutamate <=> L-Glutamine. 2 L-Glutamate + NADP+ <=> L-Glutamine + 2-Oxoglutarate + NADPH + H+ (R00114, EC 1.4.1.13). Catalysed by glutamate synthase (NADPH) large chain: gltB; glutamate synthase (NADPH) small chain: LAG73_18040.
L-Glutamate <=> 2-Oxoglutarate. L-Glutamate + NAD+ + H2O <=> 2-Oxoglutarate + Ammonia + NADH + H+ (R00243, EC 1.4.1.2). Catalysed by glutamate dehydrogenase: LAG73_06365.
2-Oxoglutarate <=> Succinyl-CoA. 2-Oxoglutarate + CoA + NAD+ <=> Succinyl-CoA + CO2 + NADH + H+ (R08549, EC 1.2.1.105). Catalysed by 2-oxoglutarate dehydrogenase E1 component: LAG73_06195; dihydrolipoyl dehydrogenase: lpdA; 2-oxoglutarate dehydrogenase E2 component (dihydrolipoamide succinyltransferase): sucB (LAG73_06190).
L-Glutamate <=> L-Glutamyl-tRNA(Glu). tRNA(Glu) + L-Glutamate + ATP <=> L-Glutamyl-tRNA(Glu) + Diphosphate + AMP (R05578, EC 6.1.1.17). Catalysed by glutamyl-tRNA synthetase: gltX (LAG73_12235).
L-Glutamyl-tRNA(Glu) <=> (S)-4-Amino-5-oxopentanoate. L-Glutamyl-tRNA(Glu) + NADPH + H+ <=> (S)-4-Amino-5-oxopentanoate + tRNA(Glu) + NADP+ (R04109, EC 1.2.1.70). Catalysed by glutamyl-tRNA reductase: hemA (LAG73_12750).
(S)-4-Amino-5-oxopentanoate <=> 5-Aminolevulinate. 5-Aminolevulinate <=> (S)-4-Amino-5-oxopentanoate (R02272, EC 5.4.3.8). Catalysed by glutamate-1-semialdehyde 2,1-aminomutase: hemL (LAG73_01630).
5-Aminolevulinate <=> Porphobilinogen. 2 5-Aminolevulinate <=> Porphobilinogen + 2 H2O (R00036, EC 4.2.1.24). Catalysed by porphobilinogen synthase: hemB (LAG73_16790).
Porphobilinogen <=> Hydroxymethylbilane. 4 Porphobilinogen + H2O <=> Hydroxymethylbilane + 4 Ammonia (R00084, EC 2.5.1.61). Catalysed by hydroxymethylbilane synthase: hemC (LAG73_15275).
Hydroxymethylbilane <=> Uroporphyrinogen III. Hydroxymethylbilane <=> Uroporphyrinogen III + H2O (R03165, EC 4.2.1.75). Catalysed by uroporphyrinogen-III synthase: LAG73_18550.
Uroporphyrinogen III <=> Precorrin 2. 2 S-Adenosyl-L-methionine + Uroporphyrinogen III <=> 2 S-Adenosyl-L-homocysteine + Precorrin 2 (R03194, EC 2.1.1.107). Catalysed by uroporphyrin-III C-methyltransferase / precorrin-2 dehydrogenase / sirohydrochlorin ferrochelatase: cysG (LAG73_01995); uroporphyrin-III C-methyltransferase: LAG73_18545.
Precorrin 2 <=> Sirohydrochlorin. Precorrin 2 + NAD+ <=> Sirohydrochlorin + NADH + H+ (R03947, EC 1.3.1.76). Catalysed by uroporphyrin-III C-methyltransferase / precorrin-2 dehydrogenase / sirohydrochlorin ferrochelatase: cysG.
Isocitrate <=> Glyoxylate. Isocitrate <=> Succinate + Glyoxylate (R00479, EC 4.1.3.1). Catalysed by isocitrate/methylisocitrate lyase: aceA.
Isocitrate <=> 2-Oxoglutarate. Isocitrate + NAD+ <=> 2-Oxoglutarate + CO2 + NADH + H+ (R00709, EC 1.1.1.41). Catalysed by isocitrate dehydrogenase (NAD+): LAG73_10625.
3-Phospho-D-glycerate <=> 3-Phosphonooxypyruvate. 3-Phospho-D-glycerate + NAD+ <=> 3-Phosphonooxypyruvate + NADH + H+ (R01513, EC 1.1.1.95). Catalysed by D-3-phosphoglycerate dehydrogenase / 2-oxoglutarate reductase: serA (LAG73_09400).
D-Fructose 6-phosphate <=> D-Fructose 1,6-bisphosphate. Diphosphate + D-Fructose 6-phosphate <=> Orthophosphate + D-Fructose 1,6-bisphosphate (R00764, EC 2.7.1.90). Catalysed by ATP-dependent phosphofructokinase / diphosphate-dependent phosphofructokinase: LAG73_01570.
D-Ribose 5-phosphate <=> 5-Phospho-alpha-D-ribose 1-diphosphate. ATP + D-Ribose 5-phosphate <=> AMP + 5-Phospho-alpha-D-ribose 1-diphosphate (R01049, EC 2.7.6.1). Catalysed by ribose-phosphate pyrophosphokinase: LAG73_12725.
Hydrogen sulfide + O-Acetyl-L-serine <=> Acetate + L-Cysteine. O-Acetyl-L-serine + Hydrogen sulfide <=> L-Cysteine + Acetate (R00897, EC 2.5.1.47). Catalysed by cysteine synthase: cysK (LAG73_01990), LAG73_04845.
L-Serine <=> 5,10-Methylenetetrahydromethanopterin. L-Serine + 5,6,7,8-Tetrahydromethanopterin <=> 5,10-Methylenetetrahydromethanopterin + Glycine + H2O (R09099, EC 2.1.2.1). Catalysed by glycine hydroxymethyltransferase: LAG73_13870.
2-Phospho-D-glycerate <=> 3-Phospho-D-glycerate (R01518, EC 5.4.2.12). Catalysed by 2,3-bisphosphoglycerate-independent phosphoglycerate mutase: gpmI (LAG73_18765).
alpha-D-Glucose 6-phosphate <=> beta-D-Fructose 6-phosphate (R02740, EC 5.3.1.9). Catalysed by glucose-6-phosphate isomerase: pgi.
Homogentisate <=> 4-Maleylacetoacetate. Homogentisate + Oxygen <=> 4-Maleylacetoacetate (R02519, EC 1.13.11.5). Catalysed by homogentisate 1,2-dioxygenase: hmgA (LAG73_14400).
4-Maleylacetoacetate <=> 4-Fumarylacetoacetate (R03181, EC 5.2.1.2). Catalysed by maleylacetoacetate isomerase: maiA (LAG73_14235).
3-Fumarylpyruvate <=> Fumarate + Pyruvate. 3-Fumarylpyruvate + H2O <=> Fumarate + Pyruvate (R01085, EC 3.7.1.20). Catalysed by fumarylpyruvate hydrolase: LAG73_02090.
3,4-Dihydroxybenzoate <=> 3-Carboxy-cis,cis-muconate. 3,4-Dihydroxybenzoate + Oxygen <=> 3-Carboxy-cis,cis-muconate (R01631, EC 1.13.11.3). Catalysed by protocatechuate 3,4-dioxygenase, beta subunit: LAG73_17805.
S-(Hydroxymethyl)glutathione <=> S-Formylglutathione. S-(Hydroxymethyl)glutathione + NAD+ <=> S-Formylglutathione + NADH + H+ (R06983, EC 1.1.1.284). Catalysed by S-(hydroxymethyl)glutathione dehydrogenase / alcohol dehydrogenase: LAG73_19095.
S-Formylglutathione <=> Formate. S-Formylglutathione + H2O <=> Formate + Glutathione (R00527, EC 3.1.2.12). Catalysed by S-formylglutathione hydrolase: fghA (LAG73_19100).
D-Gluconic acid <=> 2-Keto-D-gluconic acid. D-Gluconic acid + NADP+ <=> 2-Keto-D-gluconic acid + NADPH + H+ (R01739, EC 1.1.1.215). Catalysed by glyoxylate/hydroxypyruvate/2-ketogluconate reductase: LAG73_05045.
L-Aspartate 4-semialdehyde <=> (2S,4S)-4-Hydroxy-2,3,4,5-tetrahydrodipicolinate. L-Aspartate 4-semialdehyde + Pyruvate <=> (2S,4S)-4-Hydroxy-2,3,4,5-tetrahydrodipicolinate + H2O (R10147, EC 4.3.3.7). Catalysed by 4-hydroxy-tetrahydrodipicolinate synthase: dapA (LAG73_04825).
3-Hydroxypimeloyl-CoA <=> 3-Oxopimeloyl-CoA. 3-Hydroxypimeloyl-CoA + NAD+ <=> 3-Oxopimeloyl-CoA + NADH + H+ (R05305, EC 1.1.1.35). Catalysed by 3-hydroxyacyl-CoA dehydrogenase / enoyl-CoA hydratase / 3-hydroxybutyryl-CoA epimerase: LAG73_10080; 3-hydroxyacyl-CoA dehydrogenase: LAG73_08325.
3-Oxopimeloyl-CoA <=> Glutaryl-CoA. 3-Oxopimeloyl-CoA + CoA <=> Glutaryl-CoA + Acetyl-CoA (R05586, EC 2.3.1.16). Catalysed by acetyl-CoA acyltransferase: LAG73_08330.
Ammonia <=> L-Glutamine. ATP + L-Glutamate + Ammonia <=> ADP + Orthophosphate + L-Glutamine (R00253, EC 6.3.1.2). Catalysed by glutamine synthetase: LAG73_10830, LAG73_10840, glnA (LAG73_18500).
Acrylic acid <=> Acrylamide. Acrylic acid + Ammonia <=> Acrylamide + H2O (R05551, EC 3.5.1.4). Catalysed by amidase: LAG73_12470, LAG73_16000.
3'-Phosphoadenylyl sulfate <=> Adenylyl sulfate. 3'-Phosphoadenylyl sulfate + H2O <=> Adenylyl sulfate + Orthophosphate (R00508, EC 3.1.3.7). Catalysed by 3'(2'), 5'-bisphosphate nucleotidase: cysQ (LAG73_13250).
O-Succinyl-L-homoserine + Hydrogen sulfide <=> L-Homocysteine + Succinate (R01288, EC 2.5.1.48). Catalysed by cystathionine gamma-synthase: LAG73_02560.
Thiosulfate <=> Sulfite. Thiosulfate + Cyanide ion <=> Sulfite + Thiocyanate (R01931, EC 2.8.1.1). Catalysed by thiosulfate/3-mercaptopyruvate sulfurtransferase: LAG73_04260.
D-Glucose 1-phosphate <=> UDP-glucose. UTP + D-Glucose 1-phosphate <=> Diphosphate + UDP-glucose (R00289, EC 2.7.7.9). Catalysed by UTP--glucose-1-phosphate uridylyltransferase: galU (LAG73_08335).
UDP-glucose <=> UDP-glucuronate. UDP-glucose + H2O + 2 NAD+ <=> UDP-glucuronate + 2 NADH + 2 H+ (R00286, EC 1.1.1.22). Catalysed by UDPglucose 6-dehydrogenase: LAG73_06280.
Ethanol <=> Acetaldehyde. Ethanol + NAD+ <=> Acetaldehyde + NADH + H+ (R00754, EC 1.1.1.1). Catalysed by S-(hydroxymethyl)glutathione dehydrogenase / alcohol dehydrogenase: LAG73_19095; alcohol dehydrogenase, propanol-preferring: adhP (LAG73_07455).
D-Fructose 1-phosphate <=> Glycerone phosphate. D-Fructose 1-phosphate <=> Glycerone phosphate + D-Glyceraldehyde (R02568, EC 4.1.2.13). Catalysed by fructose-bisphosphate aldolase, class I: LAG73_01960.
D-Glucose 1-phosphate <=> alpha-D-Glucose. D-Glucose 1-phosphate + H2O <=> alpha-D-Glucose + Orthophosphate (R00947, EC 3.1.3.10). Catalysed by glucose-1-phosphatase: LAG73_01625.
alpha-D-Glucose <=> beta-D-Glucose (R01602, EC 5.1.3.3). Catalysed by aldose 1-epimerase: LAG73_15615, LAG73_15800.
beta-D-Glucose <=> beta-D-Glucose 6-phosphate. ATP + beta-D-Glucose <=> ADP + beta-D-Glucose 6-phosphate (R01600, EC 2.7.1.2). Catalysed by glucokinase: glk (LAG73_06080), LAG73_07950, LAG73_18970.
alpha-D-Glucose <=> alpha-D-Glucose 6-phosphate. ATP + alpha-D-Glucose <=> ADP + alpha-D-Glucose 6-phosphate (R01786, EC 2.7.1.2). Catalysed by glucokinase: glk, LAG73_07950, LAG73_18970.
D-Glucose 1-phosphate <=> alpha-D-Glucose 6-phosphate (R00959, EC 5.4.2.2). Catalysed by phosphomannomutase / phosphoglucomutase: LAG73_14145, LAG73_16385.
Butanoyl-CoA <=> Crotonoyl-CoA. Butanoyl-CoA + NAD+ <=> Crotonoyl-CoA + NADH + H+ (R01171, EC 1.3.1.44). Catalysed by enoyl-[acyl-carrier protein] reductase / trans-2-enoyl-CoA reductase (NAD+): LAG73_17665.
Benzoyl phosphate <=> Benzoate. Benzoyl phosphate + H2O <=> Benzoate + Orthophosphate (R01421, EC 3.6.1.7). Catalysed by acylphosphatase: LAG73_12835.
Pyridoxamine <=> Pyridoxal. Pyridoxamine + H2O + Oxygen <=> Pyridoxal + Ammonia + Hydrogen peroxide (R01710, EC 1.4.3.5). Catalysed by pyridoxamine 5'-phosphate oxidase: pdxH (LAG73_02655).
Pyridoxine <=> Pyridoxal. Pyridoxine + Oxygen <=> Pyridoxal + Hydrogen peroxide (R01711, EC 1.4.3.5). Catalysed by pyridoxamine 5'-phosphate oxidase: pdxH.
L-Homoserine <=> O-Phospho-L-homoserine. ATP + L-Homoserine <=> ADP + O-Phospho-L-homoserine (R01771, EC 2.7.1.39). Catalysed by homoserine kinase: LAG73_09825.
O-Phospho-L-homoserine <=> L-Threonine. O-Phospho-L-homoserine + H2O <=> L-Threonine + Orthophosphate (R01466, EC 4.2.3.1). Catalysed by threonine synthase: thrC (LAG73_09820).
L-Homoserine <=> L-Aspartate 4-semialdehyde. L-Homoserine + NAD+ <=> L-Aspartate 4-semialdehyde + NADH + H+ (R01773, EC 1.1.1.3). Catalysed by homoserine dehydrogenase: LAG73_02565; bifunctional aspartokinase / homoserine dehydrogenase 1: thrA.
L-Homoserine <=> L-Aspartate 4-semialdehyde. L-Homoserine + NADP+ <=> L-Aspartate 4-semialdehyde + NADPH + H+ (R01775, EC 1.1.1.3). Catalysed by homoserine dehydrogenase: LAG73_02565; bifunctional aspartokinase / homoserine dehydrogenase 1: thrA.
L-Homoserine <=> O-Succinyl-L-homoserine. Succinyl-CoA + L-Homoserine <=> CoA + O-Succinyl-L-homoserine (R01777, EC 2.3.1.46). Catalysed by homoserine O-acetyltransferase/O-succinyltransferase: LAG73_02555, LAG73_05345.
N-Succinyl-LL-2,6-diaminoheptanedioate <=> LL-2,6-Diaminoheptanedioate. N-Succinyl-LL-2,6-diaminoheptanedioate + H2O <=> Succinate + LL-2,6-Diaminoheptanedioate (R02734, EC 3.5.1.18). Catalysed by succinyl-diaminopimelate desuccinylase: dapE (LAG73_04105).
LL-2,6-Diaminoheptanedioate <=> meso-2,6-Diaminoheptanedioate (R02735, EC 5.1.1.7). Catalysed by diaminopimelate epimerase: dapF (LAG73_15220).
meso-2,6-Diaminoheptanedioate <=> L-Lysine. meso-2,6-Diaminoheptanedioate <=> L-Lysine + CO2 (R00451, EC 4.1.1.20). Catalysed by bifunctional diaminopimelate decarboxylase / aspartate kinase: LAG73_03180.
3-Hydroxy-3-(4-methylpent-3-en-1-yl)glutaryl-CoA <=> 7-Methyl-3-oxo-6-octenoyl-CoA. 3-Hydroxy-3-(4-methylpent-3-en-1-yl)glutaryl-CoA <=> 7-Methyl-3-oxo-6-octenoyl-CoA + Acetate (R08090, EC 4.1.3.4). Catalysed by hydroxymethylglutaryl-CoA lyase: LAG73_09360.
7-Methyl-3-oxo-6-octenoyl-CoA <=> 5-Methylhex-4-enoyl-CoA + Acetyl-CoA. 7-Methyl-3-oxo-6-octenoyl-CoA + CoA <=> 5-Methylhex-4-enoyl-CoA + Acetyl-CoA (R08091, EC 2.3.1.16). Catalysed by acetyl-CoA acyltransferase: LAG73_08330.
(2E)-5-Methylhexa-2,4-dienoyl-CoA <=> 3-Hydroxy-5-methylhex-4-enoyl-CoA. (2E)-5-Methylhexa-2,4-dienoyl-CoA + H2O <=> 3-Hydroxy-5-methylhex-4-enoyl-CoA (R08093, EC 4.2.1.17). Catalysed by 3-hydroxyacyl-CoA dehydrogenase / enoyl-CoA hydratase / 3-hydroxybutyryl-CoA epimerase: LAG73_10080.
3-Hydroxy-5-methylhex-4-enoyl-CoA <=> 5-Methyl-3-oxo-4-hexenoyl-CoA. 3-Hydroxy-5-methylhex-4-enoyl-CoA + NAD+ <=> 5-Methyl-3-oxo-4-hexenoyl-CoA + NADH + H+ (R08094, EC 1.1.1.35). Catalysed by 3-hydroxyacyl-CoA dehydrogenase / enoyl-CoA hydratase / 3-hydroxybutyryl-CoA epimerase: LAG73_10080.
5-Methyl-3-oxo-4-hexenoyl-CoA <=> 3-Methylcrotonyl-CoA. 5-Methyl-3-oxo-4-hexenoyl-CoA + CoA <=> 3-Methylcrotonyl-CoA + Acetyl-CoA (R08095, EC 2.3.1.16). Catalysed by acetyl-CoA acyltransferase: LAG73_08330.
O-Phospho-L-serine <=> 3-Phosphonooxypyruvate. O-Phospho-L-serine + 2-Oxoglutarate <=> 3-Phosphonooxypyruvate + L-Glutamate (R04173, EC 2.6.1.52). Catalysed by phosphoserine aminotransferase: serC (LAG73_08635).
2,3,4,5-Tetrahydrodipicolinate <=> (2S,4S)-4-Hydroxy-2,3,4,5-tetrahydrodipicolinate. 2,3,4,5-Tetrahydrodipicolinate + NAD+ + H2O <=> (2S,4S)-4-Hydroxy-2,3,4,5-tetrahydrodipicolinate + NADH + H+ (R04198, EC 1.17.1.8). Catalysed by 4-hydroxy-tetrahydrodipicolinate reductase: dapB (LAG73_06710).
2,3,4,5-Tetrahydrodipicolinate <=> (2S,4S)-4-Hydroxy-2,3,4,5-tetrahydrodipicolinate. 2,3,4,5-Tetrahydrodipicolinate + NADP+ + H2O <=> (2S,4S)-4-Hydroxy-2,3,4,5-tetrahydrodipicolinate + NADPH + H+ (R04199, EC 1.17.1.8). Catalysed by 4-hydroxy-tetrahydrodipicolinate reductase: dapB.
Protoanemonin <=> cis-Acetylacrylate. Protoanemonin + H2O <=> cis-Acetylacrylate (R05510, EC 3.1.1.45). Catalysed by carboxymethylenebutenolidase: LAG73_01270, LAG73_04975.
2,3,4,5-Tetrahydrodipicolinate <=> N-Succinyl-2-L-amino-6-oxoheptanedioate. Succinyl-CoA + 2,3,4,5-Tetrahydrodipicolinate + H2O <=> CoA + N-Succinyl-2-L-amino-6-oxoheptanedioate (R04365, EC 2.3.1.117). Catalysed by 2,3,4,5-tetrahydropyridine-2,6-dicarboxylate N-succinyltransferase: dapD (LAG73_04095).
N-Succinyl-LL-2,6-diaminoheptanedioate <=> N-Succinyl-2-L-amino-6-oxoheptanedioate. N-Succinyl-LL-2,6-diaminoheptanedioate + 2-Oxoglutarate <=> N-Succinyl-2-L-amino-6-oxoheptanedioate + L-Glutamate (R04475, EC 2.6.1.17). Catalysed by acetylornithine/N-succinyldiaminopimelate aminotransferase: LAG73_01620.
cis-4-Carboxymethylenebut-2-en-4-olide <=> 2-Maleylacetate. cis-4-Carboxymethylenebut-2-en-4-olide + H2O <=> 2-Maleylacetate (R03893, EC 3.1.1.45). Catalysed by carboxymethylenebutenolidase: LAG73_01270, LAG73_04975.
trans-3-Chloro-2-propene-1-ol <=> trans-3-Chloroallyl aldehyde. trans-3-Chloro-2-propene-1-ol + NAD+ <=> trans-3-Chloroallyl aldehyde + NADH + H+ (R05233, EC 1.1.1.1). Catalysed by S-(hydroxymethyl)glutathione dehydrogenase / alcohol dehydrogenase: LAG73_19095; alcohol dehydrogenase, propanol-preferring: adhP.
cis-3-Chloro-2-propene-1-ol <=> cis-3-Chloroallyl aldehyde. cis-3-Chloro-2-propene-1-ol + NAD+ <=> cis-3-Chloroallyl aldehyde + NADH + H+ (R05234, EC 1.1.1.1). Catalysed by S-(hydroxymethyl)glutathione dehydrogenase / alcohol dehydrogenase: LAG73_19095; alcohol dehydrogenase, propanol-preferring: adhP.
Benzoylacetyl-CoA <=> Benzoyl-CoA. Benzoylacetyl-CoA + CoA <=> Benzoyl-CoA + Acetyl-CoA (R05506, EC 2.3.1.16). Catalysed by acetyl-CoA acyltransferase: LAG73_08330.
cis-2-Chloro-4-carboxymethylenebut-2-en-1,4-olide <=> 2-Chloromaleylacetate. cis-2-Chloro-4-carboxymethylenebut-2-en-1,4-olide + H2O <=> 2-Chloromaleylacetate (R05511, EC 3.1.1.45). Catalysed by carboxymethylenebutenolidase: LAG73_01270, LAG73_04975.
trans-4-Carboxymethylenebut-2-en-4-olide <=> 2-Maleylacetate. trans-4-Carboxymethylenebut-2-en-4-olide + H2O <=> 2-Maleylacetate (R06838, EC 3.1.1.45). Catalysed by carboxymethylenebutenolidase: LAG73_01270, LAG73_04975.
2,5-Dichloro-carboxymethylenebut-2-en-4-olide <=> 2,5-Dichloro-4-oxohex-2-enedioate. 2,5-Dichloro-carboxymethylenebut-2-en-4-olide + H2O <=> 2,5-Dichloro-4-oxohex-2-enedioate (R06835, EC 3.1.1.45). Catalysed by carboxymethylenebutenolidase: LAG73_01270, LAG73_04975.
1-Hydroxymethylnaphthalene <=> 1-Naphthaldehyde. 1-Hydroxymethylnaphthalene + NAD+ <=> 1-Naphthaldehyde + NADH + H+ (R06917, EC 1.1.1.1). Catalysed by S-(hydroxymethyl)glutathione dehydrogenase / alcohol dehydrogenase: LAG73_19095; alcohol dehydrogenase, propanol-preferring: adhP.
(2-Naphthyl)methanol <=> 2-Naphthaldehyde. (2-Naphthyl)methanol + NAD+ <=> 2-Naphthaldehyde + NADH + H+ (R06927, EC 1.1.1.1). Catalysed by S-(hydroxymethyl)glutathione dehydrogenase / alcohol dehydrogenase: LAG73_19095; alcohol dehydrogenase, propanol-preferring: adhP.
2-Phenylacetamide <=> Phenylacetic acid. 2-Phenylacetamide + H2O <=> Phenylacetic acid + Ammonia (R02540, EC 3.5.1.4). Catalysed by amidase: LAG73_12470, LAG73_16000.
Benzamide <=> Benzoate. Benzamide + H2O <=> Benzoate + Ammonia (R05590, EC 3.5.1.4). Catalysed by amidase: LAG73_12470, LAG73_16000.
5-Fluoromuconolactone <=> 2-Maleylacetate. 5-Fluoromuconolactone + H2O <=> 2-Maleylacetate + Hydrofluoric acid (R08120, EC 3.1.1.45). Catalysed by carboxymethylenebutenolidase: LAG73_01270, LAG73_04975.
4-Fluoromuconolactone <=> 2-Maleylacetate. 4-Fluoromuconolactone + H2O <=> 2-Maleylacetate + Hydrofluoric acid (R08121, EC 3.1.1.45). Catalysed by carboxymethylenebutenolidase: LAG73_01270, LAG73_04975.
L-Fucono-1,5-lactone <=> L-Fuconate. L-Fucono-1,5-lactone + H2O <=> L-Fuconate (R10689, EC 3.1.1.120). Catalysed by L-fucono-1,5-lactonase: LAG73_00455.
L-Fuconate <=> 2-Dehydro-3-deoxy-L-fuconate. L-Fuconate <=> 2-Dehydro-3-deoxy-L-fuconate + H2O (R03688, EC 4.2.1.68). Catalysed by L-fuconate dehydratase: LAG73_00465.
2-Dehydro-3-deoxy-L-fuconate <=> 2,4-Diketo-3-deoxy-L-fuconate. 2-Dehydro-3-deoxy-L-fuconate + NAD+ <=> 2,4-Diketo-3-deoxy-L-fuconate + NADH + H+ (R10690, EC 1.1.1.434). Catalysed by 2-dehydro-3-deoxy-L-fuconate 4-dehydrogenase: LAG73_00475.
2,3,5-Trichlorodienelactone <=> 2,3,5-Trichloromaleylacetate. 2,3,5-Trichlorodienelactone + H2O <=> 2,3,5-Trichloromaleylacetate (R09136, EC 3.1.1.45). Catalysed by carboxymethylenebutenolidase: LAG73_01270, LAG73_04975.
3-Chloro-2-methyldienelactone <=> 3-Chloro-2-methylmaleylacetate. 3-Chloro-2-methyldienelactone + H2O <=> 3-Chloro-2-methylmaleylacetate (R09220, EC 3.1.1.45). Catalysed by carboxymethylenebutenolidase: LAG73_01270, LAG73_04975.
2-Chloro-5-methyl-cis-dienelactone <=> 2-Chloro-5-methylmaleylacetate. 2-Chloro-5-methyl-cis-dienelactone + H2O <=> 2-Chloro-5-methylmaleylacetate (R09222, EC 3.1.1.45). Catalysed by carboxymethylenebutenolidase: LAG73_01270, LAG73_04975.
beta-L-Fucopyranose <=> L-Fucono-1,5-lactone. beta-L-Fucopyranose + NADP+ <=> L-Fucono-1,5-lactone + NADPH + H+ (R13105, EC 1.1.1.435). Catalysed by L-fucose dehydrogenase: LAG73_00450.
3,24-Dioxocholest-4-en-26-oyl-CoA <=> 3-Oxochol-4-en-24-oyl-CoA. 3,24-Dioxocholest-4-en-26-oyl-CoA + CoA <=> 3-Oxochol-4-en-24-oyl-CoA + Propanoyl-CoA (R13467, EC 2.3.1.16). Catalysed by acetyl-CoA acyltransferase: LAG73_08330.
3,22-Dioxochol-4-en-24-oyl-CoA <=> 3-Oxopregnene-20-carboxyl-CoA. 3,22-Dioxochol-4-en-24-oyl-CoA + CoA <=> 3-Oxopregnene-20-carboxyl-CoA + Acetyl-CoA (R13471, EC 2.3.1.16). Catalysed by acetyl-CoA acyltransferase: LAG73_08330.
3-[(3aS,4S,5R,7aS)-5-Hydroxy-7a-methyl-1-oxooctahydro-1H-inden-4-yl]-3-oxopropanoyl-CoA <=> (3aS,4S,5R,7aS)-5-Hydroxy-7a-methyl-1-oxooctahydro-1H-indene-4-carboxyl-CoA + Acetyl-CoA. 3-[(3aS,4S,5R,7aS)-5-Hydroxy-7a-methyl-1-oxooctahydro-1H-inden-4-yl]-3-oxopropanoyl-CoA + CoA <=> (3aS,4S,5R,7aS)-5-Hydroxy-7a-methyl-1-oxooctahydro-1H-indene-4-carboxyl-CoA + Acetyl-CoA (R13479, EC 2.3.1.16). Catalysed by acetyl-CoA acyltransferase: LAG73_08330.
9-Carboxy-6-methyl-3,7-dioxononanoyl-CoA <=> 7-Carboxy-4-methyl-5-oxoheptanoyl-CoA. 9-Carboxy-6-methyl-3,7-dioxononanoyl-CoA + CoA <=> 7-Carboxy-4-methyl-5-oxoheptanoyl-CoA + Acetyl-CoA (R13483, EC 2.3.1.16). Catalysed by acetyl-CoA acyltransferase: LAG73_08330.

Modules complete in this genome
Pentose phosphate pathway (Pentose phosphate cycle) (M00004)
Pentose phosphate pathway, oxidative phase, glucose-6P => ribulose-5P (M00006)
Pentose phosphate pathway, non-oxidative phase, fructose-6P => ribose-5P (M00007)
Entner-Doudoroff pathway, glucose-6P => glyceraldehyde-3P + pyruvate (M00008)
Assimilatory sulfate reduction, sulfate => H2S (M00176)
CAM (Crassulacean acid metabolism), dark (M00168)
Methylcitrate cycle (M00982)
